# Nucleotide metabolism - Actinoalloteichus sp. GBA129-24
KEGG pathway acti01232
Organism: Actinoalloteichus sp. GBA129-24 (Prokaryotes > Bacteria > Actinomycetota > Actinoalloteichus)
The steps and any description are KEGG's general ones. This genome's genes are matched to them by orthology.
Class: Pathway map

Deoxyribonucleotide biosynthesis, ADP/GDP/CDP/UDP => dATP/dGTP/dCTP/dUTP (module M00053, complete in this genome):
(1) ADP => dADP. dADP + Thioredoxin disulfide + H2O <=> Thioredoxin + ADP (R02017, EC 1.17.4.1). Catalysed by ribonucleoside-diphosphate reductase alpha chain: UA75_08625, UA75_11350; ribonucleoside-diphosphate reductase beta chain: UA75_11345.
(2) dADP <=> dATP. ATP + dADP <=> ADP + dATP (R01137, EC 2.7.4.6). Catalysed by nucleoside-diphosphate kinase: UA75_08120.
(3) New starting compound: GDP => dGDP. dGDP + Thioredoxin disulfide + H2O <=> GDP + Thioredoxin (R02019, EC 1.17.4.1). Catalysed by ribonucleoside-diphosphate reductase alpha chain: UA75_08625, UA75_11350; ribonucleoside-diphosphate reductase beta chain: UA75_11345.
(4) dGDP <=> dGTP. ATP + dGDP <=> ADP + dGTP (R01857, EC 2.7.4.6). Catalysed by nucleoside-diphosphate kinase: UA75_08120.
(5) New starting compound: CDP => dCDP. dCDP + Thioredoxin disulfide + H2O <=> Thioredoxin + CDP (R02024, EC 1.17.4.1). Catalysed by ribonucleoside-diphosphate reductase alpha chain: UA75_08625, UA75_11350; ribonucleoside-diphosphate reductase beta chain: UA75_11345.
(6) dCDP <=> dCTP. ATP + dCDP <=> ADP + dCTP (R02326, EC 2.7.4.6). Catalysed by nucleoside-diphosphate kinase: UA75_08120.
(7) New starting compound: UDP <=> dUDP. dUDP + Thioredoxin disulfide + H2O <=> Thioredoxin + UDP (R02018, EC 1.17.4.1). Catalysed by ribonucleoside-diphosphate reductase alpha chain: UA75_08625, UA75_11350; ribonucleoside-diphosphate reductase beta chain: UA75_11345.
(8) dUDP <=> dUTP. ATP + dUDP <=> ADP + dUTP (R02331, EC 2.7.4.6). Catalysed by nucleoside-diphosphate kinase: UA75_08120.

Pyrimidine deoxyribonucleotide biosynthesis, UDP => dTTP (module M00938, complete in this genome):
(1) UDP <=> dUDP. Reaction R02018 (UA75_08625, UA75_11350, UA75_11345), as in step 7 of module M00053.
(2) dUDP <=> dUTP. Reaction R02331 (UA75_08120), as in step 8 of module M00053.
(3) dUTP => dUMP. dUTP + H2O <=> dUMP + Diphosphate (R02100, EC 3.6.1.23). Catalysed by dUTP diphosphatase: UA75_08440.
(4) dUMP => dTMP. 5,10-Methylenetetrahydrofolate + dUMP + NADPH + H+ <=> Tetrahydrofolate + dTMP + NADP+ (R06613, EC 2.1.1.148). Catalysed by thymidylate synthase (FAD): UA75_09455.
(5) dTMP => dTDP. ATP + dTMP <=> ADP + dTDP (R02094, EC 2.7.4.9). Catalysed by dTMP kinase: UA75_01455, UA75_23515, UA75_27140.
(6) dTDP <=> dTTP. ATP + dTDP <=> ADP + dTTP (R02093, EC 2.7.4.6). Catalysed by nucleoside-diphosphate kinase: UA75_08120.

Guanine ribonucleotide biosynthesis, IMP => GDP,GTP (module M00050, complete in this genome):
(1) IMP => Xanthosine 5'-phosphate. IMP + NAD+ + H2O <=> Xanthosine 5'-phosphate + NADH + H+ (R01130, EC 1.1.1.205). Catalysed by IMP dehydrogenase: UA75_28410, UA75_28415.
(2) Xanthosine 5'-phosphate => GMP. ATP + Xanthosine 5'-phosphate + Ammonia <=> AMP + Diphosphate + GMP (R01230, EC 6.3.5.2). Catalysed by GMP synthase (glutamine-hydrolysing): UA75_28370. Alternatively: ATP + Xanthosine 5'-phosphate + L-Glutamine + H2O <=> AMP + Diphosphate + GMP + L-Glutamate (R01231, EC 6.3.5.2). Catalysed by GMP synthase (glutamine-hydrolysing): UA75_28370.
(3) GMP <=> GDP. ATP + GMP <=> ADP + GDP (R00332, EC 2.7.4.8). Catalysed by guanylate kinase: UA75_12305.
(4) GDP <=> GTP. ATP + GDP <=> ADP + GTP (R00330, EC 2.7.4.6). Catalysed by nucleoside-diphosphate kinase: UA75_08120.

Pyrimidine ribonucleotide biosynthesis, UMP => UDP/UTP,CDP/CTP (module M00052, complete in this genome):
(1) UMP <=> UDP. ATP + UMP <=> ADP + UDP (R00158, EC 2.7.4.22). Catalysed by uridylate kinase: UA75_08920.
(2) UDP <=> UTP. ATP + UDP <=> ADP + UTP (R00156, EC 2.7.4.6). Catalysed by nucleoside-diphosphate kinase: UA75_08120.
(3) UTP => CTP. ATP + UTP + Ammonia <=> ADP + Orthophosphate + CTP (R00571, EC 6.3.4.2). Catalysed by CTP synthase: UA75_22000. Alternatively: ATP + UTP + L-Glutamine + H2O <=> ADP + Orthophosphate + CTP + L-Glutamate (R00573, EC 6.3.4.2). Catalysed by CTP synthase: UA75_22000.
(4) CTP <=> CDP. ATP + CDP <=> ADP + CTP (R00570, EC 2.7.4.6). Catalysed by nucleoside-diphosphate kinase: UA75_08120.

Adenine ribonucleotide biosynthesis, IMP => ADP,ATP (module M00049, complete in this genome):
(1) IMP => N6-(1,2-Dicarboxyethyl)-AMP. GTP + IMP + L-Aspartate <=> GDP + Orthophosphate + N6-(1,2-Dicarboxyethyl)-AMP (R01135, EC 6.3.4.4). Catalysed by adenylosuccinate synthase: UA75_29895.
(2) N6-(1,2-Dicarboxyethyl)-AMP => AMP. N6-(1,2-Dicarboxyethyl)-AMP <=> Fumarate + AMP (R01083, EC 4.3.2.2). Catalysed by adenylosuccinate lyase: UA75_29815.
(3) AMP <=> ADP. ATP + AMP <=> 2 ADP (R00127, EC 2.7.4.3). Catalysed by adenylate kinase: UA75_03190.
(4) ADP <=> ATP. ATP + NDP <=> ADP + Nucleoside triphosphate (R00331, EC 2.7.4.6). Catalysed by nucleoside-diphosphate kinase: UA75_08120.

Adenine ribonucleotide degradation, AMP => Urate (module M00958, partly present):
(1) AMP => IMP. Reaction R00181. No gene is listed for this step.
(2) IMP => Inosine. IMP + H2O <=> Inosine + Orthophosphate (R01126, EC 3.1.3.5). Catalysed by 5'-nucleotidase: UA75_28930; 5'/3'-nucleotidase: UA75_23990; 5'-nucleotidase / UDP-sugar diphosphatase: UA75_05095.
(3) From the substrate of step 1: AMP => Adenosine. AMP + H2O <=> Adenosine + Orthophosphate (R00183, EC 3.1.3.5). Catalysed by 5'-nucleotidase: UA75_28930; 5'/3'-nucleotidase: UA75_23990; 5'-nucleotidase / UDP-sugar diphosphatase: UA75_05095.
(4) Adenosine => Inosine. Adenosine + H2O <=> Inosine + Ammonia (R01560, EC 3.5.4.4). Catalysed by adenosine deaminase: UA75_28000; purine-nucleoside/S-methyl-5'-thioadenosine phosphorylase / adenosine deaminase: UA75_09665.
(5) Inosine <=> Hypoxanthine. Inosine + Orthophosphate <=> Hypoxanthine + alpha-D-Ribose 1-phosphate (R01863, EC 2.4.2.1). Catalysed by purine-nucleoside phosphorylase: UA75_27805; purine-nucleoside/S-methyl-5'-thioadenosine phosphorylase / adenosine deaminase: UA75_09665.
(6) Hypoxanthine => Xanthine. Reaction R01768 or R01769. No gene is listed for this step.
(7) Xanthine => Urate. Reaction R02103 or R02107. No gene is listed for this step.

Guanine ribonucleotide degradation, GMP => Urate (module M00959, partly present):
(1) GMP => Guanosine. GMP + H2O <=> Guanosine + Orthophosphate (R01227, EC 3.1.3.5). Catalysed by 5'-nucleotidase: UA75_28930; 5'/3'-nucleotidase: UA75_23990; 5'-nucleotidase / UDP-sugar diphosphatase: UA75_05095.
(2) Guanosine <=> Guanine. Guanosine + Orthophosphate <=> Guanine + alpha-D-Ribose 1-phosphate (R02147, EC 2.4.2.1). Catalysed by purine-nucleoside phosphorylase: UA75_27805; purine-nucleoside/S-methyl-5'-thioadenosine phosphorylase / adenosine deaminase: UA75_09665.
(3) Guanine => Xanthine. Reaction R01676. No gene is listed for this step.
(4) Xanthine => Urate. Reaction R02103 or R02107. No gene is listed for this step.

Further reactions:
Adenine <=> AMP. AMP + Diphosphate <=> Adenine + 5-Phospho-alpha-D-ribose 1-diphosphate (R00190, EC 2.4.2.7). Catalysed by adenine phosphoribosyltransferase: UA75_13245.
Hypoxanthine => IMP. IMP + Diphosphate <=> Hypoxanthine + 5-Phospho-alpha-D-ribose 1-diphosphate (R01132, EC 2.4.2.8). Catalysed by hypoxanthine phosphoribosyltransferase: UA75_01540.
GMP => IMP. IMP + Ammonia + NADP+ <=> GMP + NADPH + H+ (R01134, EC 1.7.1.7). Catalysed by GMP reductase: UA75_04200.
dGTP => Deoxyguanosine. dGTP + H2O <=> Deoxyguanosine + Triphosphate (R01856, EC 3.1.5.1). Catalysed by dGTPase: UA75_12675, UA75_24945.
dGMP => Deoxyguanosine. dGMP + H2O <=> Deoxyguanosine + Orthophosphate (R01968, EC 3.1.3.5). Catalysed by 5'-nucleotidase: UA75_28930; 5'/3'-nucleotidase: UA75_23990; 5'-nucleotidase / UDP-sugar diphosphatase: UA75_05095.
Deoxyguanosine <=> Guanine. Deoxyguanosine + Orthophosphate <=> Guanine + 2-Deoxy-D-ribose 1-phosphate (R01969, EC 2.4.2.1). Catalysed by purine-nucleoside phosphorylase: UA75_27805.
Guanine => GMP. GMP + Diphosphate <=> Guanine + 5-Phospho-alpha-D-ribose 1-diphosphate (R01229, EC 2.4.2.8). Catalysed by hypoxanthine phosphoribosyltransferase: UA75_01540.
dGMP <=> dGDP. ATP + dGMP <=> ADP + dGDP (R02090, EC 2.7.4.8). Catalysed by guanylate kinase: UA75_12305.
Uracil => UMP. UMP + Diphosphate <=> Uracil + 5-Phospho-alpha-D-ribose 1-diphosphate (R00966, EC 2.4.2.9). Catalysed by uracil phosphoribosyltransferase: UA75_27845; pyrimidine operon attenuation protein / uracil phosphoribosyltransferase: UA75_12265.
UMP => Uridine. UMP + H2O <=> Uridine + Orthophosphate (R00963, EC 3.1.3.5). Catalysed by 5'-nucleotidase: UA75_28930; 5'/3'-nucleotidase: UA75_23990; 5'-nucleotidase / UDP-sugar diphosphatase: UA75_05095.
Uridine <=> Uracil. Uridine + Orthophosphate <=> Uracil + alpha-D-Ribose 1-phosphate (R01876, EC 2.4.2.3). Catalysed by uridine phosphorylase: UA75_13700, UA75_24495.
CMP => Cytidine. CMP + H2O <=> Cytidine + Orthophosphate (R00511, EC 3.1.3.5). Catalysed by 5'-nucleotidase: UA75_28930; 5'/3'-nucleotidase: UA75_23990; 5'-nucleotidase / UDP-sugar diphosphatase: UA75_05095.
CMP <=> CDP. ATP + CMP <=> ADP + CDP (R00512, EC 2.7.4.25). Catalysed by CMP/dCMP kinase: UA75_10040.
Cytidine => Uridine. Cytidine + H2O <=> Uridine + Ammonia (R01878, EC 3.5.4.5). Catalysed by cytidine deaminase: UA75_28015.
dUMP => dUDP. ATP + dUMP <=> ADP + dUDP (R02098, EC 2.7.4.9). Catalysed by dTMP kinase: UA75_01455, UA75_23515, UA75_27140.
dUMP => Deoxyuridine. dUMP + H2O <=> Deoxyuridine + Orthophosphate (R02102, EC 3.1.3.5). Catalysed by 5'-nucleotidase: UA75_28930; 5'/3'-nucleotidase: UA75_23990; 5'-nucleotidase / UDP-sugar diphosphatase: UA75_05095.
Deoxyuridine => dUMP. ATP + Deoxyuridine <=> ADP + dUMP (R02099, EC 2.7.1.21). Catalysed by thymidine kinase: UA75_15280.
dCMP => Deoxycytidine. dCMP + H2O <=> Deoxycytidine + Orthophosphate (R01664, EC 3.1.3.5). Catalysed by 5'-nucleotidase: UA75_28930; 5'/3'-nucleotidase: UA75_23990; 5'-nucleotidase / UDP-sugar diphosphatase: UA75_05095.
dCMP <=> dCDP. ATP + dCMP <=> ADP + dCDP (R01665, EC 2.7.4.25). Catalysed by CMP/dCMP kinase: UA75_10040.
Deoxycytidine => Deoxyuridine. Deoxycytidine + H2O <=> Deoxyuridine + Ammonia (R02485, EC 3.5.4.5). Catalysed by cytidine deaminase: UA75_28015.
dCTP => dUTP. dCTP + H2O <=> dUTP + Ammonia (R02325, EC 3.5.4.13). Catalysed by dCTP deaminase: UA75_16360, UA75_16365, UA75_30315.
dTMP => Thymidine. dTMP + H2O <=> Thymidine + Orthophosphate (R01569, EC 3.1.3.5). Catalysed by 5'-nucleotidase: UA75_28930; 5'/3'-nucleotidase: UA75_23990; 5'-nucleotidase / UDP-sugar diphosphatase: UA75_05095.
Thymidine => dTMP. ATP + Thymidine <=> ADP + dTMP (R01567, EC 2.7.1.21). Catalysed by thymidine kinase: UA75_15280.
Thymidine <=> Thymine. Thymidine + Orthophosphate <=> Thymine + 2-Deoxy-D-ribose 1-phosphate (R01570, EC 2.4.2.4). Catalysed by thymidine phosphorylase: UA75_28010.
dTTP => dTMP. dTTP + H2O <=> dTMP + Diphosphate (R11323, EC 3.6.1.-). Catalysed by nucleoside triphosphate pyrophosphatase: UA75_27515.
Adenosine <=> AMP. ATP + Adenosine <=> ADP + AMP (R00185, EC 2.7.1.20). Catalysed by adenosine kinase: UA75_25570.
Adenosine <=> Adenine. Adenosine + Orthophosphate <=> Adenine + alpha-D-Ribose 1-phosphate (R01561, EC 2.4.2.1). Catalysed by purine-nucleoside phosphorylase: UA75_27805; purine-nucleoside/S-methyl-5'-thioadenosine phosphorylase / adenosine deaminase: UA75_09665.
Xanthine => Xanthosine 5'-phosphate. Xanthosine 5'-phosphate + Diphosphate <=> Xanthine + 5-Phospho-alpha-D-ribose 1-diphosphate (R02142, EC 2.4.2.8). Catalysed by hypoxanthine phosphoribosyltransferase: UA75_01540.
Xanthosine 5'-phosphate => Xanthosine. Xanthosine 5'-phosphate + H2O <=> Xanthosine + Orthophosphate (R02719, EC 3.1.3.5). Catalysed by 5'-nucleotidase: UA75_28930; 5'/3'-nucleotidase: UA75_23990; 5'-nucleotidase / UDP-sugar diphosphatase: UA75_05095.
Xanthosine <=> Xanthine. Xanthosine + Orthophosphate <=> Xanthine + alpha-D-Ribose 1-phosphate (R02297, EC 2.4.2.1). Catalysed by purine-nucleoside phosphorylase: UA75_27805.
UTP => UMP. UTP + H2O <=> UMP + Diphosphate (R00662, EC 3.6.1.-). Catalysed by nucleoside triphosphate pyrophosphatase: UA75_27515.
CTP => CMP. CTP + H2O <=> CMP + Diphosphate (R00515, EC 3.6.1.-). Catalysed by nucleoside triphosphate pyrophosphatase: UA75_27515.
XTP => Xanthosine 5'-phosphate. XTP + H2O <=> Xanthosine 5'-phosphate + Diphosphate (R02720, EC 3.6.1.66). Catalysed by XTP/dITP diphosphohydrolase: UA75_06260.
dIDP <=> dITP. ATP + dIDP <=> ADP + dITP (R03530, EC 2.7.4.6). Catalysed by nucleoside-diphosphate kinase: UA75_08120.
dITP => 2'-Deoxyinosine 5'-phosphate. dITP + H2O <=> 2'-Deoxyinosine 5'-phosphate + Diphosphate (R03531, EC 3.6.1.66). Catalysed by XTP/dITP diphosphohydrolase: UA75_06260.
2'-Deoxyinosine 5'-phosphate => Deoxyinosine. 2'-Deoxyinosine 5'-phosphate + H2O <=> Deoxyinosine + Orthophosphate (R12958, EC 3.1.3.5). Catalysed by 5'-nucleotidase: UA75_28930; 5'/3'-nucleotidase: UA75_23990; 5'-nucleotidase / UDP-sugar diphosphatase: UA75_05095.
Deoxyinosine <=> Hypoxanthine. Deoxyinosine + Orthophosphate <=> Hypoxanthine + 2-Deoxy-D-ribose 1-phosphate (R02748, EC 2.4.2.1). Catalysed by purine-nucleoside phosphorylase: UA75_27805.
IDP <=> ITP. ATP + IDP <=> ADP + ITP (R00722, EC 2.7.4.6). Catalysed by nucleoside-diphosphate kinase: UA75_08120.
dAMP <=> dADP. ATP + dAMP <=> ADP + dADP (R01547, EC 2.7.4.3). Catalysed by adenylate kinase: UA75_03190.
dAMP => Deoxyadenosine. dAMP + H2O <=> Deoxyadenosine + Orthophosphate (R02088, EC 3.1.3.5). Catalysed by 5'-nucleotidase: UA75_28930; 5'/3'-nucleotidase: UA75_23990; 5'-nucleotidase / UDP-sugar diphosphatase: UA75_05095.
Deoxyadenosine => Deoxyinosine. Deoxyadenosine + H2O <=> Deoxyinosine + Ammonia (R02556, EC 3.5.4.4). Catalysed by adenosine deaminase: UA75_28000.
Deoxyadenosine <=> Adenine. Deoxyadenosine + Orthophosphate <=> Adenine + 2-Deoxy-D-ribose 1-phosphate (R02557, EC 2.4.2.1). Catalysed by purine-nucleoside phosphorylase: UA75_27805.

Modules complete in this genome:
Adenine ribonucleotide biosynthesis, IMP => ADP,ATP (M00049)
Guanine ribonucleotide biosynthesis, IMP => GDP,GTP (M00050)
Pyrimidine ribonucleotide biosynthesis, UMP => UDP/UTP,CDP/CTP (M00052)
Deoxyribonucleotide biosynthesis, ADP/GDP/CDP/UDP => dATP/dGTP/dCTP/dUTP (M00053)
Pyrimidine deoxyribonucleotide biosynthesis, UDP => dTTP (M00938)
